A KEGG organism pathway
Organism: Prevotella multiformis (Prokaryotes > Bacteria > Bacteroidota > Prevotella)
Projected from a reference pathway through KEGG orthologs, so not all of it need apply to this organism.
Only part of this genome's gene assignments is listed here.

Reaction sequence 1
1. D-Ribulose 5-phosphate => D-Arabinose 5-phosphate. D-Arabinose 5-phosphate <=> D-Ribulose 5-phosphate (R01530, EC 5.3.1.13). Catalysed by arabinose-5-phosphate isomerase: J4864_01695.
2. D-Arabinose 5-phosphate => 3-Deoxy-D-manno-octulosonate 8-phosphate. 3-Deoxy-D-manno-octulosonate 8-phosphate + Orthophosphate <=> Phosphoenolpyruvate + D-Arabinose 5-phosphate + H2O (R03254, EC 2.5.1.55). Catalysed by 2-dehydro-3-deoxyphosphooctonate aldolase (KDO 8-P synthase): kdsA (J4864_01700).
3. 3-Deoxy-D-manno-octulosonate 8-phosphate => 3-Deoxy-D-manno-octulosonate. 3-Deoxy-D-manno-octulosonate 8-phosphate + H2O <=> 3-Deoxy-D-manno-octulosonate + Orthophosphate (R03350, EC 3.1.3.45). Catalysed by 3-deoxy-D-manno-octulosonate 8-phosphate phosphatase (KDO 8-P phosphatase): J4864_07550.
4. 3-Deoxy-D-manno-octulosonate => CMP-3-deoxy-D-manno-octulosonate. CTP + 3-Deoxy-D-manno-octulosonate <=> Diphosphate + CMP-3-deoxy-D-manno-octulosonate (R03351, EC 2.7.7.38). Catalysed by 3-deoxy-manno-octulosonate cytidylyltransferase (CMP-KDO synthetase): kdsB (J4864_07540).

Reaction sequence 2
1. D-Glucose 1-phosphate => dTDP-glucose. dTTP + D-Glucose 1-phosphate <=> Diphosphate + dTDP-glucose (R02328, EC 2.7.7.24). Catalysed by glucose-1-phosphate thymidylyltransferase: rfbA (J4864_02205).
2. dTDP-glucose => dTDP-4-oxo-6-deoxy-D-glucose. dTDP-glucose <=> dTDP-4-oxo-6-deoxy-D-glucose + H2O (R06513, EC 4.2.1.46). Catalysed by dTDP-glucose 4,6-dehydratase: rfbB (J4864_07415).
3. dTDP-4-oxo-6-deoxy-D-glucose <=> dTDP-4-dehydro-beta-L-rhamnose (R06514, EC 5.1.3.13). Catalysed by dTDP-4-dehydrorhamnose 3,5-epimerase: rfbC (J4864_08465).
4. dTDP-4-dehydro-beta-L-rhamnose => dTDP-L-rhamnose. dTDP-L-rhamnose + NADP+ <=> dTDP-4-dehydro-beta-L-rhamnose + NADPH + H+ (R02777, EC 1.1.1.133). Catalysed by dTDP-4-dehydrorhamnose reductase: rfbD (J4864_01845).

Reaction sequence 3
1. D-Fructose 6-phosphate <=> D-Mannose 6-phosphate. D-Mannose 6-phosphate <=> D-Fructose 6-phosphate (R00772, EC 5.3.1.8). Catalysed by mannose-6-phosphate isomerase: J4864_10335.
2. D-Mannose 6-phosphate <=> D-Mannose 1-phosphate (R01818, EC 5.4.2.8). Catalysed by phosphomannomutase: glmM (J4864_01130).
3. D-Mannose 1-phosphate => GDP-mannose. GTP + D-Mannose 1-phosphate <=> Diphosphate + GDP-mannose (R00885, EC 2.7.7.13). Catalysed by mannose-1-phosphate guanylyltransferase: J4864_06330, J4864_10060.

Reaction sequence 4
1. GDP-mannose => GDP-4-dehydro-6-deoxy-D-mannose. GDP-mannose <=> GDP-4-dehydro-6-deoxy-D-mannose + H2O (R00888, EC 4.2.1.47). Catalysed by GDPmannose 4,6-dehydratase: gmd (J4864_07395).
2. GDP-4-dehydro-6-deoxy-D-mannose => GDP-L-fucose. GDP-L-fucose + NADP+ <=> GDP-4-dehydro-6-deoxy-D-mannose + NADPH + H+ (R05692, EC 1.1.1.271). Catalysed by GDP-L-fucose synthase: J4864_07390.

Reaction sequence 5 (genes listed for only part of it)
1. D-Fructose 6-phosphate => D-Glucosamine 6-phosphate. L-Glutamine + D-Fructose 6-phosphate <=> L-Glutamate + D-Glucosamine 6-phosphate (R00768, EC 2.6.1.16). Catalysed by glutamine---fructose-6-phosphate transaminase (isomerizing): glmS (J4864_02435).
2. D-Glucosamine 6-phosphate => alpha-D-Glucosamine 1-phosphate. Reaction R02060.
3. alpha-D-Glucosamine 1-phosphate => N-Acetyl-alpha-D-glucosamine 1-phosphate. Reaction R05332.
4. N-Acetyl-alpha-D-glucosamine 1-phosphate => UDP-N-acetyl-alpha-D-glucosamine. Reaction R00416.
5. UDP-N-acetyl-alpha-D-glucosamine => UDP-N-acetyl-3-(1-carboxyvinyl)-D-glucosamine. Phosphoenolpyruvate + UDP-N-acetyl-alpha-D-glucosamine <=> UDP-N-acetyl-3-(1-carboxyvinyl)-D-glucosamine + Orthophosphate (R00660, EC 2.5.1.7). Catalysed by UDP-N-acetylglucosamine 1-carboxyvinyltransferase: murA (J4864_04135).
6. UDP-N-acetyl-3-(1-carboxyvinyl)-D-glucosamine => UDP-N-acetylmuramate. UDP-N-acetylmuramate + NAD+ <=> UDP-N-acetyl-3-(1-carboxyvinyl)-D-glucosamine + NADH + H+ (R03191, EC 1.3.1.98). Catalysed by UDP-N-acetylmuramate dehydrogenase: murB (J4864_07125). Alternatively: UDP-N-acetylmuramate + NADP+ <=> UDP-N-acetyl-3-(1-carboxyvinyl)-D-glucosamine + NADPH + H+ (R03192, EC 1.3.1.98). Catalysed by UDP-N-acetylmuramate dehydrogenase: murB.

Reaction sequence 6 (genes listed for only part of it)
1. alpha-D-Glucose => alpha-D-Glucose 6-phosphate. ATP + alpha-D-Glucose <=> ADP + alpha-D-Glucose 6-phosphate (R01786, EC 2.7.1.2). Catalysed by glucokinase: J4864_01860.
2. alpha-D-Glucose 6-phosphate => D-Glucose 1-phosphate. D-Glucose 1-phosphate <=> alpha-D-Glucose 6-phosphate (R00959, EC 5.4.2.2). Catalysed by phosphoglucomutase: J4864_06840.
3. D-Glucose 1-phosphate => UDP-glucose. Reaction R00289.

Further reactions
UDP-glucose => UDP-glucuronate. UDP-glucose + H2O + 2 NAD+ <=> UDP-glucuronate + 2 NADH + 2 H+ (R00286, EC 1.1.1.22). Catalysed by UDPglucose 6-dehydrogenase: J4864_01080.
alpha-D-Galactose => alpha-D-Galactose 1-phosphate. ATP + alpha-D-Galactose <=> ADP + alpha-D-Galactose 1-phosphate (R01092, EC 2.7.1.6). Catalysed by galactokinase: galK (J4864_08520).
UDP-N-acetyl-alpha-D-glucosamine <=> UDP-N-acetyl-D-mannosamine (R00420, EC 5.1.3.14). Catalysed by UDP-N-acetylglucosamine 2-epimerase (non-hydrolysing): J4864_01390.
UDP-glucose <=> UDP-alpha-D-galactose (R00291, EC 5.1.3.2). Catalysed by UDP-glucose 4-epimerase: galE (J4864_07260).
alpha-D-Glucose 6-phosphate <=> D-Fructose 6-phosphate (R13199, EC 5.3.1.9). Catalysed by glucose-6-phosphate isomerase: J4864_10205.
D-Fructose => D-Fructose 6-phosphate. ATP + D-Fructose <=> ADP + D-Fructose 6-phosphate (R00760, EC 2.7.1.4). Catalysed by fructokinase: J4864_04785, J4864_04830.

This pathway is Biosynthesis of nucleotide sugars - Prevotella multiformis.
KEGG pathway pmuf01250
Class: Pathway map

Modules complete in this genome
CMP-KDO biosynthesis, ribulose-5P => CMP-KDO (M00063)
dTDP-L-Rha biosynthesis, Glc-1P => dTDP-L-Rha (M00793)
GDP-L-Fuc biosynthesis, GDP-Man => GDP-L-Fuc (M01016)
GDP-Man biosynthesis, Fru-6P => GDP-Man (M01000)
